A KEGG organism pathway
Organism: Campylobacter coli FB1 (Prokaryotes > Bacteria > Campylobacterota > Campylobacter)
Genes are placed on KEGG's reference pathway by orthology. The organism may not use every step.

[Reaction sequence 1]
(1) L-Aspartate => 4-Phospho-L-aspartate. ATP + L-Aspartate <=> ADP + 4-Phospho-L-aspartate (R00480, EC 2.7.2.4). Catalysed by aspartate kinase: lysC (VC76_06370).
(2) 4-Phospho-L-aspartate => L-Aspartate 4-semialdehyde. L-Aspartate 4-semialdehyde + Orthophosphate + NADP+ <=> 4-Phospho-L-aspartate + NADPH + H+ (R02291, EC 1.2.1.11). Catalysed by aspartate-semialdehyde dehydrogenase: asd (VC76_04975).
(3) L-Aspartate 4-semialdehyde => (2S,4S)-4-Hydroxy-2,3,4,5-tetrahydrodipicolinate. L-Aspartate 4-semialdehyde + Pyruvate <=> (2S,4S)-4-Hydroxy-2,3,4,5-tetrahydrodipicolinate + H2O (R10147, EC 4.3.3.7). Catalysed by 4-hydroxy-tetrahydrodipicolinate synthase: dapA_2 (VC76_03915).
(4) (2S,4S)-4-Hydroxy-2,3,4,5-tetrahydrodipicolinate => 2,3,4,5-Tetrahydrodipicolinate. 2,3,4,5-Tetrahydrodipicolinate + NAD+ + H2O <=> (2S,4S)-4-Hydroxy-2,3,4,5-tetrahydrodipicolinate + NADH + H+ (R04198, EC 1.17.1.8). Catalysed by 4-hydroxy-tetrahydrodipicolinate reductase: dapB (VC76_01110). Alternatively: 2,3,4,5-Tetrahydrodipicolinate + NADP+ + H2O <=> (2S,4S)-4-Hydroxy-2,3,4,5-tetrahydrodipicolinate + NADPH + H+ (R04199, EC 1.17.1.8). Catalysed by 4-hydroxy-tetrahydrodipicolinate reductase: dapB.
(5) 2,3,4,5-Tetrahydrodipicolinate => N-Succinyl-2-L-amino-6-oxoheptanedioate. Succinyl-CoA + 2,3,4,5-Tetrahydrodipicolinate + H2O <=> CoA + N-Succinyl-2-L-amino-6-oxoheptanedioate (R04365, EC 2.3.1.117). Catalysed by 2,3,4,5-tetrahydropyridine-2,6-dicarboxylate N-succinyltransferase: dapD (VC76_00830).
(6) N-Succinyl-2-L-amino-6-oxoheptanedioate <=> N-Succinyl-LL-2,6-diaminoheptanedioate. N-Succinyl-LL-2,6-diaminoheptanedioate + 2-Oxoglutarate <=> N-Succinyl-2-L-amino-6-oxoheptanedioate + L-Glutamate (R04475, EC 2.6.1.17). Catalysed by acetylornithine/N-succinyldiaminopimelate aminotransferase: argD (VC76_01190).
(7) N-Succinyl-LL-2,6-diaminoheptanedioate => LL-2,6-Diaminoheptanedioate. N-Succinyl-LL-2,6-diaminoheptanedioate + H2O <=> Succinate + LL-2,6-Diaminoheptanedioate (R02734, EC 3.5.1.18). Catalysed by succinyl-diaminopimelate desuccinylase: dapE (VC76_05105).
(8) LL-2,6-Diaminoheptanedioate <=> meso-2,6-Diaminoheptanedioate (R02735, EC 5.1.1.7). Catalysed by diaminopimelate epimerase: dapF (VC76_07550).
(9) meso-2,6-Diaminoheptanedioate => L-Lysine. meso-2,6-Diaminoheptanedioate <=> L-Lysine + CO2 (R00451, EC 4.1.1.20). Catalysed by diaminopimelate decarboxylase: lysA (VC76_01660).

[Further reactions]
- meso-2,6-Diaminoheptanedioate => UDP-N-acetylmuramoyl-L-alanyl-gamma-D-glutamyl-meso-2,6-diaminopimelate. ATP + UDP-N-acetylmuramoyl-L-alanyl-D-glutamate + meso-2,6-Diaminoheptanedioate <=> ADP + Orthophosphate + UDP-N-acetylmuramoyl-L-alanyl-gamma-D-glutamyl-meso-2,6-diaminopimelate (R02788, EC 6.3.2.13). Catalysed by UDP-N-acetylmuramoyl-L-alanyl-D-glutamate--2,6-diaminopimelate ligase: murE (VC76_00575).
- UDP-N-acetylmuramoyl-L-alanyl-gamma-D-glutamyl-meso-2,6-diaminopimelate => UDP-N-acetylmuramoyl-L-alanyl-D-glutamyl-6-carboxy-L-lysyl-D-alanyl-D-alanine. ATP + UDP-N-acetylmuramoyl-L-alanyl-gamma-D-glutamyl-meso-2,6-diaminopimelate + D-Alanyl-D-alanine <=> ADP + Orthophosphate + UDP-N-acetylmuramoyl-L-alanyl-D-glutamyl-6-carboxy-L-lysyl-D-alanyl-D-alanine (R04617, EC 6.3.2.10). Catalysed by UDP-N-acetylmuramoyl-tripeptide--D-alanyl-D-alanine ligase: VC76_03860.
- L-Homoserine <=> L-Aspartate 4-semialdehyde. L-Homoserine + NAD+ <=> L-Aspartate 4-semialdehyde + NADH + H+ (R01773, EC 1.1.1.3). Catalysed by homoserine dehydrogenase: hom (VC76_07985).
- L-Homoserine <=> L-Aspartate 4-semialdehyde. L-Homoserine + NADP+ <=> L-Aspartate 4-semialdehyde + NADPH + H+ (R01775, EC 1.1.1.3). Catalysed by homoserine dehydrogenase: hom.

This pathway is Lysine biosynthesis - Campylobacter coli FB1.
KEGG pathway ccof00300
Class: Metabolism > Amino acid metabolism

[Modules complete in this genome]
- Lysine biosynthesis, succinyl-DAP pathway, aspartate => lysine (M00016)
